Cholesterol degradation in an organism or community that the file does not name
Subsystem of GCF_916862475 (apachecolab/GEM-Generation-Pipeline), a genome-scale metabolic model of an organism or community that the file does not name. It holds 29 reactions and 7 genes.
The model file names no subsystems; reactions are grouped by the subsystem or pathway that their identifiers have in BiGG, VMH, KEGG or MetaCyc, so a group may be only a fragment of its pathway.

- Chsterol c + O2 => Cholest-4-en-3-one + Hydrogen peroxide in the cytosol. MNXR6103, encoded by WP_228941776.1.
- Cholest-4-en-3-one + NADH + O2 => H+ + H2O + 26-Hydroxycholest-4-en-3-one + NAD+ in the cytosol. MNXR19061, encoded by WP_228943145.1.
- 26-Hydroxycholest-4-en-3-one + NAD+ => H+ + NADH + 26-Oxocholest-4-en-3-one in the cytosol. CYP2, encoded by WP_228943145.1.
- H+ + NADH + O2 + 26-Oxocholest-4-en-3-one => 26-Carboxycholest-4-en-3-one + H2O + NAD+ in the cytosol. CYP3, encoded by WP_228943145.1.
- ATP + 26-Carboxycholest-4-en-3-one + CoA + 3 H+ => ADP + CoA-cholest-4-en-3-one C8 side chain + Phosphate in the cytosol. MNXR86378, no gene assigned.
- CoA-cholest-4-en-3-one C8 side chain + FAD => CoA-24-ene-cholest-4-en-3-one C8 side chain + FADH2 in the cytosol. MNXR87732, no gene assigned.
- CoA-24-ene-cholest-4-en-3-one C8 side chain + H2O <=> CoA-24-hydroxy-cholest-4-en-3-one C8 side chain in the cytosol. ECHA191, no gene assigned.
- CoA-24-hydroxy-cholest-4-en-3-one C8 side chain + NAD+ => H+ + NADH + CoA-24-one-cholest-4-en-3-one C8 side chain in the cytosol. FADB2, no gene assigned.
- CoA + CoA-24-one-cholest-4-en-3-one C8 side chain => CoA-cholest-4-en-3-one C5 side chain + Propanoyl-CoA in the cytosol. MNXR76950, no gene assigned.
- CoA-cholest-4-en-3-one C5 side chain + FAD => CoA-22-ene-cholest-4-en-3-one C5 side chain + FADH2 in the cytosol. MNXR87732, no gene assigned.
- CoA-22-ene-cholest-4-en-3-one C5 side chain + H2O <=> CoA-22-hydroxy-cholest-4-en-3-one C5 side chain in the cytosol. ECHA192, no gene assigned.
- CoA-22-hydroxy-cholest-4-en-3-one C5 side chain + NAD+ => H+ + NADH + CoA-22-one-cholest-4-en-3-one C5 side chain in the cytosol. FADB3, no gene assigned.
- CoA + CoA-22-one-cholest-4-en-3-one C5 side chain => Acetyl-CoA + CoA-cholest-4-en-3-one C3 side chain in the cytosol. MNXR22325, no gene assigned.
- CoA-cholest-4-en-3-one C3 side chain + FAD + H+ => CoA-20-ene-cholest-4-en-3-one C5 side chain + FADH2 in the cytosol. MNXR87738, no gene assigned.
- CoA-20-ene-cholest-4-en-3-one C5 side chain + H2O <=> CoA-20-hydroxy-cholest-4-en-3-one C5 side chain in the cytosol. ECHA193, no gene assigned.
- CoA-20-hydroxy-cholest-4-en-3-one C5 side chain => Androst-4-ene-3,17-dione + 4 H+ + Propanoyl-CoA in the cytosol. MNXR76960, no gene assigned.
- Androst-4-ene-3,17-dione + NAD+ => Androsta-1,4-diene-3,17-dione + H+ + NADH in the cytosol. MNXR85993, no gene assigned.
- Androsta-1,4-diene-3,17-dione + H+ + NADH + O2 => 9alpha-Hydroxyandrosta-1,4-diene-3,17-dione + H2O + NAD+ in the cytosol. R09860, encoded by WP_228941526.1.
- 9alpha-Hydroxyandrosta-1,4-diene-3,17-dione => Secophenol in the cytosol. MNXR19078, no gene assigned.
- Secophenol + Reduced FMN + O2 => 3,4-Dihydroxy-9,10-secoandrosta-1,3,5(10)-triene-9,17-dione + FMN C17H19N4O9P + H2O in the cytosol. MNXR75761, encoded by WP_228943099.1.
- 3,4-Dihydroxy-9,10-secoandrosta-1,3,5(10)-triene-9,17-dione + O2 => 9,10-disecoandrosta-1(10),2-dien-4-oate in the cytosol. R04597, no gene assigned.
- 9,10-disecoandrosta-1(10),2-dien-4-oate + H2O => (2Z,4Z)-2-Hydroxyhexa-2,4-dienoic acid + 3-[(3aS,4S,7aS)-7a-Methyl-1,5-dioxo-octahydro-1H-inden-4-yl]propanoic acid in the cytosol. MNXR76953, encoded by WP_056903931.1.
- H2O + (2Z,4Z)-2-Hydroxyhexa-2,4-dienoic acid => 4-Hydroxy-2-oxohexanoic acid + H+ in the cytosol. R09960, no gene assigned.
- ATP + CoA + 3 H+ + 3-[(3aS,4S,7aS)-7a-Methyl-1,5-dioxo-octahydro-1H-inden-4-yl]propanoic acid => AMP + 3-[(3aS,4S,7aS)-7a-Methyl-1,5-dioxo-octahydro-1H-inden-4-yl]propanoyl-CoA; + Diphosphate in the cytosol. MNXR22341, encoded by WP_228941472.1.
- H+ + 3-[(3aS,4S,7aS)-7a-Methyl-1,5-dioxo-octahydro-1H-inden-4-yl]propanoyl-CoA; + NADH => 5-hydroxy-3-[(3aS,4S,5R,7aS)-7a-methyl-1,5-dioxo-octahydro-1H-inden-4-yl]propanoyl-CoA + NAD+ in the cytosol. HIPB, no gene assigned.
- 5-hydroxy-3-[(3aS,4S,5R,7aS)-7a-methyl-1,5-dioxo-octahydro-1H-inden-4-yl]propanoyl-CoA + FAD => FADH2 + (2E)-3-[(3aS,4S,5R,7aS)-5-hydroxy-7a-methyl-1-oxo-octahydro-1H-inden-4-yl]prop-2-enoyl-CoA in the cytosol. MNXR87739, encoded by WP_056862116.1.
- H2O + (2E)-3-[(3aS,4S,5R,7aS)-5-hydroxy-7a-methyl-1-oxo-octahydro-1H-inden-4-yl]prop-2-enoyl-CoA => 3-[(3aS,4S,5R,7aS)-5-hydroxy-7a-methyl-1-oxo-octahydro-1H-inden-4-yl]-3-hydroxypropanoyl-CoA in the cytosol. MNXR84970, no gene assigned.
- 3-[(3aS,4S,5R,7aS)-5-hydroxy-7a-methyl-1-oxo-octahydro-1H-inden-4-yl]-3-hydroxypropanoyl-CoA + NAD+ => H+ + 3-[(3aS,4S,5R,7aS)-5-hydroxy-7a-methyl-1-oxo-octahydro-1H-inden-4-yl]-3-oxopropanoyl-CoA + NADH in the cytosol. MNXR22345, no gene assigned.
- H2O + 3-[(3aS,4S,5R,7aS)-5-hydroxy-7a-methyl-1-oxo-octahydro-1H-inden-4-yl]-3-oxopropanoyl-CoA => Acetyl-CoA + 3-[(3aS,4S,5R,7aS)-5-hydroxy-7a-methyl-1-oxo-octahydro-1H-indene-4-carboxylate in the cytosol. HIAA, no gene assigned.